Beta oxidation of unsaturated fatty acids (n-9) (peroxisomal) in Homo sapiens
Subsystem of Generic genome-scale metabolic model of Homo sapiens (QuantitativeBiology/ai-hackathon-humangem), a genome-scale metabolic model of Homo sapiens. It holds 38 reactions and 9 genes.

- FAD + palmitoleoyl-CoA <=> FADH2 + trans,cis-hexadeca-2,9-dienoyl-CoA in the peroxisome. medium-chain acyl-CoA dehydrogenase (palmitoleoyl-CoA) (EC 1.3.8.7, 1.3.8.8, 1.3.8.9, 1.3.3.6), encoded by ACOX3 or ACOX1. PMID 1047780, 11135616, 8973539. Rhea 40859; MetaNetX MNXR167887.
- H2O + trans,cis-hexadeca-2,9-dienoyl-CoA => (S)-3-hydroxypalmitoleoyl-CoA in the peroxisome. enoyl-CoA hydratase (trans,cis-hexadeca-2,9-dienoyl-CoA) (EC 4.2.1.17), encoded by HADHA and EHHADH and ECI1 and ECI2. PMID 9920399, 10407780, 9568246, 7923814.
- (S)-3-hydroxypalmitoleoyl-CoA + NAD+ => 3-oxopalmitoleoyl-CoA + H+ + NADH in the peroxisome. 3-hydroxyacyl-CoA dehydrogenase ((S)-3-hydroxypalmitoleoyl-CoA) (EC 1.1.1.35, 1.1.1.211), encoded by ACAA1 and EHHADH and HSD17B4. PMID 7923814, 8319713, 11427448, 9920399.
- 3-oxopalmitoleoyl-CoA + CoA => (7Z)-tetradecenoyl-CoA + acetyl-CoA in the peroxisome. acetyl-CoA C-acyltransferase (3-oxopalmitoleoyl-CoA) (EC 2.3.1.16), encoded by ACAA1 and MYO5B. PMID 7923814, 9920399, 9568246.
- (7Z)-tetradecenoyl-CoA + FAD <=> FADH2 + trans,cis-myristo-2,7-dienoyl-CoA in the peroxisome. medium-chain acyl-CoA dehydrogenase ((7Z)-tetradecenoyl-CoA) (EC 1.3.8.7, 1.3.8.8, 1.3.8.9, 1.3.3.6), encoded by ACOX3 or ACOX1. PMID 1047780, 11135616, 8973539.
- H2O + trans,cis-myristo-2,7-dienoyl-CoA => cis-(3S)-hydroxytetradec-7-enoyl-CoA in the peroxisome. enoyl-CoA hydratase (trans,cis-myristo-2,7-dienoyl-CoA) (EC 4.2.1.17), encoded by HADHA and EHHADH and ECI1 and ECI2. PMID 9568246, 7923814, 9920399, 10407780.
- cis-(3S)-hydroxytetradec-7-enoyl-CoA + NAD+ => 3-oxomyrist-7-enoyl-CoA + H+ + NADH in the peroxisome. 3-hydroxyacyl-CoA dehydrogenase (cis-(3S)-hydroxytetradec-7-enoyl-CoA) (EC 1.1.1.35, 1.1.1.211), encoded by ACAA1 and EHHADH and HSD17B4. PMID 8319713, 11427448, 9920399, 7923814.
- 3-oxomyrist-7-enoyl-CoA + CoA => (5Z)-dodecenoyl-CoA + acetyl-CoA in the peroxisome. acetyl-CoA C-acyltransferase (3-oxomyrist-7-enoyl-CoA) (EC 2.3.1.16), encoded by ACAA1 and MYO5B. PMID 9920399, 9568246, 7923814.
- (2E)-dodecenoyl-CoA <=> (5Z)-dodecenoyl-CoA in the peroxisome. Delta(3)-Delta(2)-enoyl-CoA isomerase ((2E)-dodecenoyl-CoA) (EC 5.3.3.8), encoded by HADHA and EHHADH and ECI1 and ECI2.
- FAD + hexacosenoyl-CoA => FADH2 + trans,cis-2,17-hexacosadienoyl-CoA in the peroxisome. acyl-CoA oxidase (hexacosenoyl-CoA) (EC 1.3.3.6), encoded by ACOX3 or ACOX1.
- H2O + trans,cis-2,17-hexacosadienoyl-CoA => 3(S)-hydroxy-hexacosenoyl-CoA in the peroxisome. enoyl-CoA hydratase (trans,cis-2,17-hexacosadienoyl-CoA) (EC 4.2.1.17), encoded by HADHA and EHHADH and ECI1 and ECI2.
- 3(S)-hydroxy-hexacosenoyl-CoA + NAD+ => 3-oxo-hexacosenoyl-CoA + H+ + NADH in the peroxisome. 3-hydroxyacyl-CoA dehydrogenase (3(S)-hydroxy-hexacosenoyl-CoA) (EC 1.1.1.35, 1.1.1.211), encoded by ACAA1 and EHHADH and HSD17B4.
- 3-oxo-hexacosenoyl-CoA + CoA => (15Z)-tetracosenoyl-CoA + acetyl-CoA in the peroxisome. acetyl-CoA C-acyltransferase (3-oxo-hexacosenoyl-CoA) (EC 2.3.1.16), encoded by ACAA1 and MYO5B. MetaNetX MNXR205506.
- (15Z)-tetracosenoyl-CoA + FAD => FADH2 + trans,cis-2,15-tetracosadienoyl-CoA in the peroxisome. acyl-CoA oxidase ((15Z)-tetracosenoyl-CoA) (EC 1.3.3.6), encoded by ACOX3 or ACOX1.
- H2O + trans,cis-2,15-tetracosadienoyl-CoA => 3(S)-hydroxy-cis-15-tetracosaenoyl-CoA in the peroxisome. enoyl-CoA hydratase (trans,cis-2,15-tetracosadienoyl-CoA) (EC 4.2.1.17), encoded by HADHA and EHHADH and ECI1 and ECI2.
- 3(S)-hydroxy-cis-15-tetracosaenoyl-CoA + NAD+ => 3-oxo-cis-15-tetracosaenoyl-CoA + H+ + NADH in the peroxisome. 3-hydroxyacyl-CoA dehydrogenase (3(S)-hydroxy-cis-15-tetracosaenoyl-CoA) (EC 1.1.1.35, 1.1.1.211), encoded by ACAA1 and EHHADH and HSD17B4.
- 3-oxo-cis-15-tetracosaenoyl-CoA + CoA => (13Z)-docosenoyl-CoA + acetyl-CoA in the peroxisome. acetyl-CoA C-acyltransferase (3-oxo-cis-15-tetracosaenoyl-CoA) (EC 2.3.1.16), encoded by ACAA1 and MYO5B.
- (13Z)-docosenoyl-CoA + FAD => FADH2 + trans,cis-2,13-docosadienoyl-CoA in the peroxisome. acyl-CoA oxidase ((13Z)-docosenoyl-CoA) (EC 1.3.3.6), encoded by ACOX3 or ACOX1.
- H2O + trans,cis-2,13-docosadienoyl-CoA => 3(S)-hydroxy-13-cis-docosenoyl-CoA in the peroxisome. enoyl-CoA hydratase (trans,cis-2,13-docosadienoyl-CoA) (EC 4.2.1.17), encoded by HADHA and EHHADH and ECI1 and ECI2.
- 3(S)-hydroxy-13-cis-docosenoyl-CoA + NAD+ => 3-oxo-13cis-docosenoyl-CoA + H+ + NADH in the peroxisome. 3-hydroxyacyl-CoA dehydrogenase (3(S)-hydroxy-13-cis-docosenoyl-CoA) (EC 1.1.1.35, 1.1.1.211), encoded by ACAA1 and EHHADH and HSD17B4.
- 3-oxo-13cis-docosenoyl-CoA + CoA => (11Z)-eicosenoyl-CoA + acetyl-CoA in the peroxisome. acetyl-CoA C-acyltransferase (3-oxo-13cis-docosenoyl-CoA) (EC 2.3.1.16), encoded by ACAA1 and MYO5B.
- (11Z)-eicosenoyl-CoA + FAD => FADH2 + trans,cis-2,11-eicosadienoyl-CoA in the peroxisome. acyl-CoA oxidase ((11Z)-eicosenoyl-CoA) (EC 1.3.3.6), encoded by ACOX3 or ACOX1.
- H2O + trans,cis-2,11-eicosadienoyl-CoA => 3(S)-hydroxy-11-cis-eicosenoyl-CoA in the peroxisome. enoyl-CoA hydratase (trans,cis-2,11-eicosadienoyl-CoA) (EC 4.2.1.17), encoded by HADHA and EHHADH and ECI1 and ECI2.
- 3(S)-hydroxy-11-cis-eicosenoyl-CoA + NAD+ => 3-oxo-11-cis-eicosenoyl-CoA + H+ + NADH in the peroxisome. 3-hydroxyacyl-CoA dehydrogenase (3(S)-hydroxy-11-cis-eicosenoyl-CoA) (EC 1.1.1.35, 1.1.1.211), encoded by ACAA1 and EHHADH and HSD17B4. MetaNetX MNXR158656.
- 3-oxo-11-cis-eicosenoyl-CoA + CoA => acetyl-CoA + oleoyl-CoA in the peroxisome. acetyl-CoA C-acyltransferase (3-oxo-11-cis-eicosenoyl-CoA) (EC 2.3.1.16), encoded by ACAA1 and MYO5B. MetaNetX MNXR158657.
- FAD + oleoyl-CoA => FADH2 + trans,cis-octadeca-2,9-dienoyl-CoA in the peroxisome. acyl-CoA oxidase (oleoyl-CoA) (EC 1.3.3.6), encoded by ACOX3 or ACOX1. Rhea 40871; MetaNetX MNXR130551.
- H2O + trans,cis-octadeca-2,9-dienoyl-CoA => (S)-3-hydroxyoleyleoyl-CoA in the peroxisome. enoyl-CoA hydratase (trans,cis-octadeca-2,9-dienoyl-CoA) (EC 4.2.1.17), encoded by HADHA and EHHADH and ECI1 and ECI2. Rhea 47424; MetaNetX MNXR189548.
- (S)-3-hydroxyoleyleoyl-CoA + NAD+ => 3-oxooleoyl-CoA + H+ + NADH in the peroxisome. 3-hydroxyacyl-CoA dehydrogenase ((S)-3-hydroxyoleyleoyl-CoA) (EC 1.1.1.35, 1.1.1.211), encoded by ACAA1 and EHHADH and HSD17B4. Rhea 47428; MetaNetX MNXR189309.
- 3-oxooleoyl-CoA + CoA => 7-hexadecenoyl-CoA + acetyl-CoA in the peroxisome. acetyl-CoA C-acyltransferase (3-oxooleoyl-CoA) (EC 2.3.1.16), encoded by ACAA1 and MYO5B. Rhea 47400; MetaNetX MNXR189311.
- 7-hexadecenoyl-CoA + FAD => FADH2 + trans,cis-hexadeca-2,7-dienoyl-CoA in the peroxisome. acyl-CoA oxidase (7-hexadecenoyl-CoA) (EC 1.3.3.6), encoded by ACOX3 or ACOX1. PMID 1047780, 8973539, 11135616. MetaNetX MNXR158658.
- H2O + trans,cis-hexadeca-2,7-dienoyl-CoA => (S)-3-hydroxy-7-hexadecenoyl-CoA in the peroxisome. enoyl-CoA hydratase (trans,cis-hexadeca-2,7-dienoyl-CoA) (EC 4.2.1.17), encoded by HADHA and EHHADH and ECI1 and ECI2. PMID 9920399, 10407780, 9568246, 7923814. MetaNetX MNXR158659.
- (S)-3-hydroxy-7-hexadecenoyl-CoA + NAD+ => 3-oxo-7-hexadecenoyl-CoA + H+ + NADH in the peroxisome. 3-hydroxyacyl-CoA dehydrogenase ((S)-3-hydroxy-7-hexadecenoyl-CoA) (EC 1.1.1.35, 1.1.1.211), encoded by ACAA1 and EHHADH and HSD17B4. PMID 7923814, 8319713, 11427448, 9920399. MetaNetX MNXR158660.
- 3-oxo-7-hexadecenoyl-CoA + CoA => 5-tetradecenoyl-CoA + acetyl-CoA in the peroxisome. acetyl-CoA C-acyltransferase (3-oxo-7-hexadecenoyl-CoA) (EC 2.3.1.16), encoded by ACAA1 and MYO5B. PMID 7923814, 9920399, 9568246. Rhea 47444; MetaNetX MNXR189313.
- 5-tetradecenoyl-CoA + FAD => FADH2 + trans,cis-myristo-2,5-dienoyl-CoA in the peroxisome. acyl-CoA oxidase (5-tetradecenoyl-CoA) (EC 1.3.3.6), encoded by ACOX3 or ACOX1. PMID 1047780, 8973539, 11135616. MetaNetX MNXR158661.
- H2O + trans,cis-myristo-2,5-dienoyl-CoA => cis-(3S)-hydroxytetradec-5-enoyl-CoA in the peroxisome. enoyl-CoA hydratase (trans,cis-myristo-2,5-dienoyl-CoA) (EC 4.2.1.17), encoded by HADHA and EHHADH and ECI1 and ECI2. PMID 9568246, 7923814, 9920399, 10407780. Rhea 47452; MetaNetX MNXR123259.
- cis-(3S)-hydroxytetradec-5-enoyl-CoA + NAD+ => 3-oxomyrist-5-enoyl-CoA + H+ + NADH in the peroxisome. 3-hydroxyacyl-CoA dehydrogenase (cis-(3S)-hydroxytetradec-5-enoyl-CoA) (EC 1.1.1.35, 1.1.1.211), encoded by ACAA1 and EHHADH and HSD17B4. PMID 8319713, 11427448, 9920399, 7923814. MetaNetX MNXR158663.
- 3-oxomyrist-5-enoyl-CoA + CoA => (3Z)-dodecenoyl-CoA + acetyl-CoA in the peroxisome. acetyl-CoA C-acyltransferase (3-oxomyrist-5-enoyl-CoA) (EC 2.3.1.16), encoded by ACAA1 and MYO5B. PMID 9920399, 9568246, 7923814. MetaNetX MNXR158664.
- (2E)-dodecenoyl-CoA <=> (3Z)-dodecenoyl-CoA in the peroxisome. 3-cis-Dodecenoyl-CoA delta3-cis-delta2-trans-isomerase (EC 5.3.3.8), encoded by HADHA and EHHADH and ECI1 and ECI2. PMID 8486162. Rhea 23719, 23716; KEGG R04100; MetaNetX MNXR190888.